A KEGG organism pathway
Organism: Bibersteinia trehalosi USDA-ARS-USMARC-188 (Prokaryotes > Bacteria > other Gammaproteobacteria > Bibersteinia)
Projected from a reference pathway through KEGG orthologs, so not all of it need apply to this organism.

## Genes
- F542_17420: DNA polymerase III, epsilon subunit [K02342; EC 2.7.7.7]
- F542_6080: DNA polymerase III subunit alpha [K02337; EC 2.7.7.7]
- F542_9940: DNA polymerase III subunits gamma and tau [K02343; EC 2.7.7.7]
- F542_19270: DNA polymerase III subunit delta [K02341; EC 2.7.7.7]
- F542_6460: DNA polymerase III subunit delta [K02340; EC 2.7.7.7]
- F542_14680: DNA polymerase III psi subunit protein [K02344; EC 2.7.7.7]
- F542_17920: DNA polymerase III subunit chi [K02339; EC 2.7.7.7]
- F542_1710: DNA polymerase III subunit beta [K02338; EC 2.7.7.7]
- F542_8960: Replicative DNA helicase [K02314; EC 5.6.2.3]
- F542_18230: DNA primase [K02316; EC 2.7.7.101]
- F542_11670: Single-stranded DNA-binding protein [K03111]
- F542_12630: Ribonuclease HI [K03469; EC 3.1.26.4]
- F542_3930: Ribonuclease HII [K03470; EC 3.1.26.4]
- F542_9560: DNA polymerase I (POL I) [K02335; EC 2.7.7.7]
- F542_16140: DNA ligase [K01972; EC 6.5.1.2]

Name of this pathway: DNA replication - Bibersteinia trehalosi USDA-ARS-USMARC-188
KEGG pathway btre03030
Class: Genetic Information Processing > Replication and repair
